Lactobacillus plantarum strain TMW 1.708 (Tjmoutinho/Lactobacillus): Alanine, aspartate and glutamate metabolism
Organism: Lactiplantibacillus plantarum
14 reactions and 20 genes.
The model file names no subsystems; reactions are grouped by the subsystem or pathway that their identifiers have in BiGG, VMH, KEGG or MetaCyc, so a group may be only a fragment of its pathway.

- H2O + NADP + 4-Oxobutanoate → NADPH + Succinate + 2 H+ in the cytosol. Succinate-semialdehyde:NADP+ oxidoreductase (EC 1.2.1.16, 1.2.1.79), encoded by 1590_._471_._peg_._2586.
- H2O + N-Acetyl-L-aspartate ⇌ Acetate + L-Aspartate in the cytosol. N-Acetyl-L-aspartate amidohydrolase (EC 3.5.1.15), encoded by 1590_._471_._peg_._2196.
- H2O + ATP + L-Aspartate + L-Glutamine → PPi + AMP + L-Glutamate + 2 H+ + L-Asparagine in the cytosol. L-aspartate:L-glutamine amido-ligase (AMP-forming) (EC 6.3.5.4), encoded by 1590_._471_._peg_._2580 or 1590_._471_._peg_._860.
- ATP + NH3 + L-Glutamate → ADP + Phosphate + L-Glutamine + H+ in the cytosol. L-Glutamate:ammonia ligase (ADP-forming) (EC 6.3.1.2), encoded by 1590_._471_._peg_._1303.
- H2O + NADP + L-Glutamate ⇌ NADPH + NH3 + 2-Oxoglutarate + H+ in the cytosol. L-Glutamate:NADP+ oxidoreductase (deaminating) (EC 1.4.1.3, 1.4.1.4), encoded by 1590_._471_._peg_._1027.
- 2-Oxoglutarate + L-Aspartate ⇌ L-Glutamate + Oxaloacetate in the cytosol. L-Aspartate:2-oxoglutarate aminotransferase (EC 2.6.1.1), encoded by 1590_._471_._peg_._1080 or 1590_._471_._peg_._1175 or 1590_._471_._peg_._1177 or 1590_._471_._peg_._1443 or 1590_._471_._peg_._2247 or 1590_._471_._peg_._2248 or 1590_._471_._peg_._752.
- L-Glutamate + H+ → CO2 + GABA in the cytosol. L-glutamate 1-carboxy-lyase (4-aminobutanoate-forming) (EC 4.1.1.15), encoded by 1590_._471_._peg_._2852.
- H2O + L-Asparagine → NH3 + L-Aspartate in the cytosol. L-Asparagine amidohydrolase (EC 3.5.1.1, 3.5.1.38), encoded by 1590_._471_._peg_._2292.
- ATP + NH3 + L-Aspartate → PPi + AMP + 2 H+ + L-Asparagine in the cytosol. L-Aspartate:ammonia ligase (AMP-forming) (EC 6.3.1.1, 6.3.5.4), encoded by 1590_._471_._peg_._832.
- ATP + L-Aspartate + Citrulline ⇌ PPi + AMP + 2 H+ + L-Argininosuccinate in the cytosol. L-Citrulline:L-aspartate ligase (AMP-forming) (EC 6.3.4.5), encoded by 1590_._471_._peg_._666.
- L-Argininosuccinate ⇌ L-Arginine + Fumarate in the cytosol. 2-(Nomega-L-arginino)succinate arginine-lyase (fumarate-forming) (EC 4.3.2.1), encoded by 1590_._471_._peg_._667.
- L-Aspartate ⇌ NH3 + Fumarate in the cytosol. L-Aspartate ammonia-lyase (EC 3.5.1.38, 4.3.1.1), encoded by 1590_._471_._peg_._2375.
- H2O + NAD + 4-Oxobutanoate → NADH + Succinate + 2 H+ in the cytosol. Succinate-semialdehyde:NAD+ oxidoreductase (EC 1.2.1.16, 1.2.1.24), encoded by 1590_._471_._peg_._2586.
- H2O + 2 ATP + CO2 + NH3 ⇌ 2 ADP + Phosphate + 3 H+ + Carbamoylphosphate in the cytosol. Carbon-dioxide:ammonia ligase (ADP-forming,carbamate-phosphorylating) (EC 6.3.4.16, 6.3.4.16-), encoded by 1590_._471_._peg_._406.

Genes: 1590_._471_._peg_._2586, 1590_._471_._peg_._2580, 1590_._471_._peg_._860, 1590_._471_._peg_._667, 1590_._471_._peg_._2196, 1590_._471_._peg_._832, 1590_._471_._peg_._1303, 1590_._471_._peg_._406, 1590_._471_._peg_._1027, 1590_._471_._peg_._1080, 1590_._471_._peg_._1175, 1590_._471_._peg_._1177, 1590_._471_._peg_._1443, 1590_._471_._peg_._2247, 1590_._471_._peg_._2248, 1590_._471_._peg_._752, 1590_._471_._peg_._2852, 1590_._471_._peg_._666, 1590_._471_._peg_._2292, 1590_._471_._peg_._2375